One subsystem of Polaromonas sp. JS666 SEED model (ModelSEED/ProjectNotebooks), a genome-scale metabolic model of Polaromonas sp. JS666: 4 reactions and 5 genes.

1. dTTP:alpha-D-glucose-1-phosphate thymidylyltransferase, EC 2.7.7.24
   Glucose-1-phosphate + TTP <-> PPi + dTDPglucose  (cytosol)
   Genes: (peg.2359) or (peg.5055)

2. dTDPglucose 4,6-hydro-lyase, EC 4.2.1.46
   dTDPglucose -> H2O + dTDP-4-oxo-6-deoxy-D-glucose  (cytosol)
   Genes: peg.2362

3. dTDP-4-dehydro-6-deoxy-D-glucose 3,5-epimerase, EC 5.1.3.13
   dTDP-4-oxo-6-deoxy-D-glucose <-> dTDP-4-oxo-L-rhamnose  (cytosol)
   Genes: peg.2358

4. dTDP-6-deoxy-L-mannose:NADP+ 4-oxidoreductase, EC 1.1.1.133
   NADP + dTDP-rhamnose <-> NADPH + H+ + dTDP-4-oxo-L-rhamnose  (cytosol)
   Genes: peg.2361

Subsystem: dTDP-rhamnose synthesis